One subsystem of Klebsiella pneumoniae MGH 78578 SEED model (ModelSEED/ProjectNotebooks), a genome-scale metabolic model of Klebsiella pneumoniae subsp. pneumoniae MGH 78578: 6 reactions and 9 genes.

- O2 + 2-Octaprenyl-6-methoxyphenol => H2O + 2-Octaprenyl-6-methoxy-1,4-benzoquinone in the cytosol. 2-octaprenyl-6-methoxyphenol hydroxylase, encoded by peg.3348.
- S-Adenosyl-L-methionine + 2-Octaprenyl-6-methoxy-1,4-benzoquinone => S-Adenosyl-homocysteine + H+ + 2-Octaprenyl-3-methyl-6-methoxy-1,4-benzoquinone in the cytosol. rxn03397 (EC 2.1.1.-), encoded by peg.4362.
- NADPH + O2 + 2-Octaprenyl-3-methyl-6-methoxy-1,4-benzoquinone => H2O + NADP + 2-Octaprenyl-3-methyl-5-hydroxy-6-methoxy-1,4-benzoquinone in the cytosol. 2-Octaprenyl-3-methyl-6-methoxy-1,4-benzoquinone ,NADPH2:oxygen (EC 1.14.13.-), encoded by peg.3347.
- 4-Hydroxybenzoate + Farnesylfarnesylgeraniol => PPi + 3-Octaprenyl-4-hydroxybenzoate in the cytosol. Hydroxybenzoate octaprenyltransferase (EC 2.5.1.-), encoded by peg.4446.
- H+ + 3-Octaprenyl-4-hydroxybenzoate => CO2 + 2-Octaprenylphenol in the cytosol. Octaprenyl-hydroxybenzoate decarboxylase (EC 4.1.1.-), encoded by (peg.1180) or (peg.2711) or (peg.3096) or (peg.4370).
- NADPH + O2 + H+ + 2-Octaprenylphenol => H2O + NADP + 2-Octaprenyl-6-hydroxyphenol in the cytosol. rxn03394 (EC 1.14.13.-), encoded by peg.4364.

Genes: peg.3347, peg.1180, peg.2711, peg.3096, peg.4370, peg.4364, peg.3348, peg.4362, peg.4446

Subsystem: Ubiquinone Biosynthesis